Exchange/demand reaction in Escherichia coli HM27
Subsystem of AGORA2 Escherichia coli HM27, a genome-scale metabolic model of Escherichia coli HM27, version 2.01. It holds 561 reactions and 117 genes.

- ATP + H2O => ADP + H+ + phosphate in the cytosol. Demand for ATP, Cytosolic, no gene assigned.
- => DNA replication in the cytosol. DNA replication, encoded by HM27_RS11670 and (WP_019841512.1 or HM27_RS11345) and HM27_RS17785 and unknown genes and (HM27_RS02145 or WP_000059111.1) and HM27_RS04970 and unknown gene and HM27_RS09775 and (HM27_RS21120 or WP_001281253.1) and unknown genes and (WP_001298010.1 or HM27_RS02130) and HM27_RS03535 and unknown gene and HM27_RS00210 and HM27_RS23100 and unknown gene and HM27_RS05920 and HM27_RS02140 and (WP_000918811.1 or HM27_RS15935 or WP_019841803.1 or HM27_RS15585 or HM27_RS09705 or HM27_RS25720) and HM27_RS21445.
- => Protein biosynthesis in the cytosol. Protein biosynthesis, encoded by HM27_RS07000 and HM27_RS22855 and HM27_RS11950 and HM27_RS11095 and HM27_RS13235 and (HM27_RS09205 or HM27_RS13485) and HM27_RS11840 and HM27_RS13185 and HM27_RS09825 and HM27_RS08090 and HM27_RS19180 and HM27_RS13280 and HM27_RS13285 and HM27_RS13255 and HM27_RS22585 and HM27_RS13225 and HM27_RS02770 and HM27_RS13260 and HM27_RS01485 and HM27_RS13215 and HM27_RS13200 and HM27_RS09095 and HM27_RS11945 and (HM27_RS18025 or HM27_RS13295) and HM27_RS22600 and HM27_RS13190 and HM27_RS08910 and HM27_RS09700 and HM27_RS13240 and HM27_RS03470 and HM27_RS09100 and HM27_RS13220 and HM27_RS13250 and HM27_RS13245 and HM27_RS13275 and HM27_RS14920 and HM27_RS13300 and HM27_RS19925 and HM27_RS13270 and HM27_RS13310 and unknown gene and HM27_RS13210 and HM27_RS13305 and HM27_RS22605 and (HM27_RS24870 or HM27_RS07335) and HM27_RS13230 and HM27_RS11105 and HM27_RS00720 and HM27_RS13265 and HM27_RS22615 and HM27_RS13195 and HM27_RS13205 and HM27_RS02150 and HM27_RS22590 and HM27_RS05910 and (HM27_RS00205 or HM27_RS18020) and HM27_RS17520 and HM27_RS23315 and unknown gene and HM27_RS24065 and HM27_RS14915 and HM27_RS04575 and HM27_RS00725 and unknown gene and HM27_RS02755 and HM27_RS13320 and unknown gene and HM27_RS08905 and HM27_RS04080 and HM27_RS08085 and HM27_RS11090 and HM27_RS19165 and HM27_RS08430 and HM27_RS08095 and (WP_000004425.1 or HM27_RS13355) and HM27_RS10635 and HM27_RS14145.
- => RNA transcription in the cytosol. RNA transcription, encoded by (WP_019841464.1 or HM27_RS09710) and HM27_RS08080 and HM27_RS20840 and HM27_RS09655 and HM27_RS13315 and HM27_RS19170 and (HM27_RS02155 or WP_000239730.1) and (HM27_RS09185 or WP_001031057.1_A or HM27_RS13465 or WP_001031057.1_B) and HM27_RS08075 and unknown genes and HM27_RS10880 and unknown gene.
Boundary reactions, cytosol, leaves the system: 4-Hydroxy-benzyl alcohol; 5-deoxyribose; 5-Methylthio-D-ribose; glycolaldehyde; Hydroquinone; Biotin; 5-Deoxyadenosine; glycine betaine; KDO(2)-lipid IV(A) with laurate; teichuronic acid (GlcA + GalNac, 45 repeating unit).
Boundary reactions, cytosol, both ways: 4,5-dihydroxy-2,3-pentanedione; Produced biomass; 5,6-Dimethylbenzimidazole.
Boundary reactions, extracellular space, both ways: 1,5-Diaminopentane; 1-hydroxy S-ibuprofen; 1-hydroxy S-ibuprofen-glucuronide; 1-OH-midazolam-glucuronide; 1-OH-midazolam; meso-2,6-Diaminoheptanedioate; 2-Dehydro-3-deoxy-D-gluconate; 2-hydroxy-atorvastatin-acid / ortho-hydroxy-atorvastatin acid; 2-hydroxy-atorvastatin-acyl-glucuronide; 2-hydroxy-atorvastatin-lactone / ortho-hydroxy-atorvastatin lactone; 2-hydroxy-atorvastatin-lactone-glucuronide; 2-hydroxy-S-ibuprofen; 2-hydroxy S-ibuprofen-glucuronide; 2-Hydroxyphenylacetate; 2-Oxobutanoate; 2-Hydroxycarbamazepine; 2-Hydroxy Carbamazepine Glucuronide; 2-Hydroxymetronidazole; 2-Hydroxymetronidazole Glucuronide; 3-hydroxy S-ibuprofen; 3-hydroxy S-ibuprofen-glucuronide; 3-methoxy-acetaminophen; 3-Hydroxycarbamazepine; 3-Hydroxy Carbamazepine Glucuronide; 3-Hydroxydesloratadine; 3-Hydroxydesloratadine Glucuronide; 3-Hydroxy N-Desethylamiodarone (3-Hydroxy_MDEA) (M8); 3-Hydroxy N-Desethylamiodarone Glucuronide (3-Hydroxy_MDEA_Glc) (M15); 3-Hydroxymorphinan; 3-Hydroxymorphinan O-Glucuronide; 4-Aminobutanoate; 4-Aminobenzoate; 4-Dehydroxytempol; 4-Dehydroxytempol 1-O-Glucuronide; 4-OH-midazolam-glucuronide; 4-Hydroxydiclofenac; 4-Hydroxydiclofenac Glucuronide; 4-Hydroxybenzyl Ketoprofen; 4-Hydroxybenzyl Ketoprofen Glucuronide; 4-Hydroxy Levamisole (M1); 4-Hydroxy Levamisole Glucuronide; 4-Hydroxymethamphetamine; 4-Hydroxymethamphetamine Glucuronide; 4-Hydroxypropanolol; 4-Hydroxypropranolol Glucuronide; 4-Hydroxytriazolam; 4-Hydroxy Triazolam Glucuronide; 4-Hydroxyvoriconazole; 4-Hydroxyvoriconazole Glucuronide; 4-OH-midazolam; 5-Aminosalicylic Acid (Mesalamine); 5-Fluorouracil; 5-Methyltetrahydrofolate; 5-Hydroxy-Sulfapyridine; 5-Hydroxy-Sulfapyridine-O-Glucuronide; 5-hydroxy-fluvastatin; 5-hydroxy-fluvastatin-glucuronide; 6-beta-OH-gliclazide; 6-beta-OH-gliclazide-glucuronide; 6-hydroxy-fluvastatin; 6-hydroxy-fluvastatin-glucuronide; 7-beta-OH-gliclazide; 7-beta-OH-gliclazide-glucuronide; 7-Dehydrochenodeoxycholate; 3alpha,12alpha-Dihydroxy-7-oxo-5beta-cholanate; 7-hydroxy-Efavirenz; 7-hydroxy-Efavirenz Glucuronide; 8,14-Dihydroxyefavirenz; 8,14-Dihydroxyefavirenz Glucuronide; 8-hydroxy-Efavirenz; 8-hydroxy-Efavirenz Glucuronide; chenodeoxycholate; L-cysteate(1-); N-Hydroxylated Phenacetin; N-Hydroxylated Phenacetin Glucuronide; R-6-Hydroxywarfarin; R-6-Hydroxywarfarin Glucuronate; R-7-Hydroxywarfarin; R-7-Hydroxy Warfarin Glucuronate; R-8-Hydroxywarfarin; R-8-Hydroxywarfarin Glucuronate; S-4-Hydroxywarfarin; S-4-Hydroxywarfarin Glucuronate; S-6-Hydroxywarfarin; S-6-Hydroxywarfarin Glucuronate; Acetate; N-Acetyl-5-Aminosalicylic Acid; Acetyl 4-Aminobenzoylglycine; Acetyl 4-Aminobenzoylglycine Glucuronide; Acetoacetate; Acetaldehyde; N-acetyl-D-glucosamine; N-Acetylisoniazid; acetaminophen/ paracetamol; Acetaminophen Glucuronide; Acetaminophen glucuronide; Adenosine; Adenosylcobalamin; 2-Oxoglutarate; D-alanine; L-alanine; L-alanyl-L-aspartate; L-alanyl-L-glutamine; L-alanyl-L-glutamate; L-alanylglycine; L-alanyl-L-histidine; L-alanyl-L-leucine; L-alanyl-L-threonine; Allantoin; 4-Hydroxyalprazolam; 4-Hydroxyalprazolam Glucuronide; Alpha-Hydroxyalprazolam; Alpha-Hydroxyalprazolam Glucuronide; Desmethylalfentanil (AM14); Desmethylalfentanil Glucuronide (AM14 Glucuronide); AM1c (cyclosporine); AM1c-glucuronide (cyclosporine); N-(4-Hydroxyphenyl)Propanamide (AM5); N-(4-Hydroxyphenyl)Propanamide Glucuronide (AM5 Glucuronide); Desmethylnoralfentanil (AM6); Desmethylnoralfentanil Glucuronide (AM6 Glucuronide); Amiodarone; Carboxylamiodarone (M12); Carboxylamiodarone Glucuronide (M19); Amiodarone Glucuronide (M16); 4-Aminobenzoylglycine; 4-Aminobenzoylglycine Glucuronide; Oxidation Product Of M3 M6; Amantadine M6 Glucuronide; L-arabinose; Arbutin; L-arginine; L-asparagine; L-aspartate; atorvastatin-acid; atorvastatin-acyl-glucuronide / G2; atorvastatin-ether-glucuronide -G1; atorvastatin-lactone; atorvastatin-lactone-ether-glucuronide / G3; (Bis-(P-Hydroxyphenyl)-Pyridyl-2-Methane; Bis-(P-Hydroxy-Phenyl)-Pyridyl-2-Methane Glucuronide; BILR 355; BILR M10; BILR M12; BILR M14; BILR M15; BILR M16; BILR M7; Bosentan; Bosentan Glucuronide.
Boundary reactions, extracellular space, both ways: Biotin; Butyrate; butanesulfonate; benzoate; Benzoic Acid Glucuronide; Benzamide; calcium(2+); S-carboxy ibuprofen; S-carboxy ibuprofen glucuronide; Cob(I)alamin; Cob(II)alamin; Carbamazepine; Carbamazepine Glucuronide; Cadmium; CD6168; CD6168 Glucuronide; cellobiose; L-cysteinylglycine; Chloramphenicol; Chloramphenicol 3-Glucuronide; Choline; Cholate; Citrate; Chloride; Celecoxib; Carboxycelecoxib; Carboxycelecoxib Glucuronide; Celecoxib Glucuronide; Clopidogrel Carboxylic Acid; Clopidogrel Acyl-Beta-D-Glucuronide; Carbon dioxide; Co2+; L-Carnitine; cerivastatin-M1; cerivastatin-M23; cytosine; crotonobetaine; Cu2+; cerivastatin-M1-glucuronide; cerivastatin-M23-glucuronide; Cytidine; Deaminated Amiodarone (M5); Deaminated Amiodarone Glucuronide (M14); 2-deoxyadenosine; Diclofenac; Diclofenac Acyl Glucuronide; deoxycholic acid; Deoxycytidine; Di-N-Desethylamiodarone (DDEA); Di-N-Desethylamiodarone Glucuronide Conjugate (DDEA_Glc); Desmethylastemizole; Desmethylastemozole Glucuronide; Gemcitabine; 2,2-Difluorodeoxyuridine; glycochenodeoxycholate; Deoxyguanosine; 5,6-Dihydro-5-fluorouracil; Digoxin; Digoxin 16-Glucuronide; Deoxyinosine; Deleobuvir; Deleobuvir Glucuronide; Dimethylamine; 5-O-Desmethyl Donepezil; 6-O-Desmethyldonepezil; Donepezil Metabolite M11; Donepezil Metabolite M12; Donepezil Metabolite M13; Donepezil Metabolite M14; Donepezil Metabolite M9; Etravarine Dihydroxylated (M4, M5, M6); Etravarine Dihydroxylated Glucuronide; Dihydroxyvoriconazole; Dihydroxyvoriconazole Glucuronide; 2-deoxy-D-ribose; Deoxyuridine; Dextrorphan; Dextrorphan O-Glucuronide; Efavirenz; Efavirenz Glucuronide; Eltrombopag; Eltrombopag Glucuronide (M2); Eltrombopag M3 (Glucuronide Conjugate); Eltrombopag M4 (Glucuronide Conjugate); Estradiol c; 17beta-estradiol 3-glucosiduronic acid; Estriol c; 16-Glucuronide-estriol; Estrone cytosol; estrone 3-glucosiduronic acid; Ethanolamine; ethanesulfonate; Ethanol; Ezetimibe; Ezetimibe Glucuronide; formaldehyde; 5-Fluorocytosine; Fe2+; Fe3+; Ferrichrome; Folate; Formate; D-Fructose; D-Fructuronate; L-Fucose 1-phosphate; Fumarate; fluvastatin; fluvstatin-glucuronide; des-isopropyl-dihydro-fluvastatin-tetranor; des-isopropyl-dihydro-fluvastatin-tetranor-glucuronide; D-Glucose 6-phosphate; D-Galactose; D-Galactarate; D-Galactonate; galactitol; D-Galacturonate; D-Glucosamine; gamma-butyrobetaine; glycocholate; glucuronide-conjugate of 3-methoxy-acetaminophen; D-glucose; D-gluconate; D-glucarate(2-); D-glucuronate; L-glutamine; Galantamine; Galantamine Glucuronide; L-glutamate; Glycine; Glycyl-L-asparagine; Glycyl-L-aspartate; glycine betaine; Glycerol; Glycerol 3-phosphate; glycolate; Gly-Cys; Glycyl-L-glutamine; Glycyl-L-glutamate; Glycylleucine; Glycyl-L-methionine; Glycylphenylalanine; Glycylproline; Glycyl-L-tyrosine; Gemfibrozil; Gemfibrozil 1-O-Beta-Glucuronide; Gemfibrozil M1 (4-Ring Hydroxylated Metabolite); Gemfibrozil M2 (Benzyl Alcohol Metabolite); Gemfibrozil M3 (Benzoic Acid Metabolite); M3 Glucuronide; M2 Glucuronide.
Boundary reactions, extracellular space, both ways: M1 Glucuronide; Guanosine; glucuronide-thiomethyl-acetaminophen conjugate; proton; Hydrogen; Water; Hexadecanoate (n-C16:0); hexanesulfonate; Hg2+; L-histidine; Hesperetin; Hesperetin 3,7-Diglucuronide; Hesperetin 3-O-Glucuronide (Aglycone Of Hesperidin); Hesperetin 3-O-Sulfate; Hesperetin 3-O-Glucuronide 7-Sulfate; Hesperetin 7-O-Glucuronide (Aglycone Of Hesperidin); Hesperetin 7-O-Sulfate; Hesperetin 7-O-Glucuronide 3-Sulfate; Hypoxanthine; ibuprofen-S; ibuprofen acyl glucuronide; L-Idonate; L-isoleucine; Indomethacin; Indomethacin Glucuronide; indole-3-acetate; Indole; Inosine; Indinavir; Indanyl Glucuronide M1; Isethionic acid; Isoniazid; Isosorbide 5-Mononitrate; Isosorbide 5-Mononitrate 2-Beta-D-Glucuronide; potassium; Ketoprofen (2-(3-Benzoylphenyl)Propionic Acid); Ketoprofen Glucuronide; D-lactate; L-lactate; Lactulose; Lactose; L-leucine; Losartan-E3174/ losartan-M6; Losartan; Losartan-N1-glucuronide; Losartan-M4 (glucuronide derivative); Losartan-N2-glucuronide / Losartan-M7; L-lysine; L-malate; Maltose; Maltohexaose; maltotriose; D-Mannose; D-Mannose 6-phosphate; mannotriose (beta-1,4); Midazolam; Midazolam Glucuronide; Midazolam-Glucuronide; methanol; D-Methionine; L-methionine; L-methionyl-L-alanine; L-methionine-R-sulfoxide; L-Methionine Sulfoxide; magnesium; Misonidazole; Misonidazole Glucuronide; Mn2+; D-Mannitol; 3-(n-Morpholino)Propanesulfonic Acid; Menaquinone 7; Menaquinone 8; Morphine; Morphine 3-Glucuronide; Morphine 6-Glucuronide; methanesulfonate; Metronidazole; Metronidazole Beta-D-Glucuronide; Sodium; Nicotinate; Nicotinamide; Ammonium; NMN; Nitrite; Nitrate; Nisoldipine (M5); Nisoldipine (M5) Glucuronide; Norverapamil; Norverapamil Glucuronide; O2; octadecanoate (n-C18:0); O-Desmethylepigalantamine; O-Desmethylepigalantamine Glucuronide; O-Desmethylgalantamine; O-Desmethylgalantamine Glucuronide; Etravarine Monohydroxylated (M1, M2, M3); Etravarine Monohydroxylated Glucuronide (M7); P-Hydroxyphenobarbital; Phenobarbital O-Glucuronide; Ornithine; oxalate(2-); phenylacetate; Lead; L-phenylalanine; Protoheme; p-hydroxyphenylpropionic acid; 3-(3-Hydroxyphenyl)Propionate Glucuronide; Phenacetin Glucuronide; hydrogenphosphate; (R)-Pantothenate; Propionate; Diphosphate; Phenylpropanoate; L-proline; Probenecid; Probenecid Acyl Beta-D-Glucuronide; Prontosil; Prontosil Glucuronide; Propranolol; Propranolol Glucuronide; Paroxetine Mi; Paroxetine Mii; Paroxetine Mii Glucuronide; Paroxetine Mi Glucuronide; Putrescine; pitavastatin; pitavastatin-glucuronide; pravastatin; pravastatin glucuronide; Pyridoxamine; Pyridoxal; Pyridoxine; R406; Lactam N-Glucuronide Of R406; R529; Glucuronide R529; R788 (Fostamatinib); Regorafenib; regorafenib-N-ß-glucuronide; Repaglinide; Repaglinide Acyl-Beta-D-Glucuronide; D-ribose; Riboflavin; L-Rhamnose; SKF 104557 (N-Despropyl Ropinirole); SKF 104557 Carbamyl Glucuronide; SKF 96990; SKF 96990 Glucuronide; Hydroxy Ropinirole; SKF 89124 Glucuronide.
Boundary reactions, extracellular space, both ways: rosuvastatin; rosuvastatin-glucuronide; Salicin; Sb-611855 (Intermediate Of M3); Sb_Y (Intermediate Of M4); D-glucitol; SCH 488128; SCH 57871; SCH 57871 Glucuronide; D-serine; L-serine; Nw 1689 (N-Dealkylated Safinamide); Nw 1689 Acyl Glucuronide; Sulfathiazole; Sulfathiazole Glucuronide; Siroheme; simvastatin-acyl-glucuronide; 2-Sulfamoylacetylphenol; 2-Sulfamoylacetylphenol Glucuronide; simvastatin dihydroxy acid form; SN-38; SN38 glucuronide; sulfate; Spermidine; Sulfinpyrazone; Sulfinpyrazone Glucuronide; Sulfinpyrazone Sulfone; Sulfinpyrazone Sulfone Glucuronide; Sitagliptin; Sitagliptin M3 (Ether Glucuronide Conjugate Of A Hydroxylated Derivative); Sitagliptin M4 (N-Carbomyl Glucuronide Conjugate); Stachyose; Succinate; Sucrose; sulfoacetate; D-Tagaturonate; N-(2-Methyl-3-Chlorophenyl)-Anthranilic Acid; Taurine; taurocholate; taurochenodeoxycholate; Taurodeoxycholic acid; Troglitazone; Troglitazone Glucuronide; 5,6,7,8-Tetrahydrofolate; Thiamin; L-threonine; thiomethyl-sulphoxide-conjugate-acetaminophen; Thymidine; Tolfenamic Acid; Tolfenamic Acid 1A; Tolfenamic Acid 1B; Tolfenamic Acid 1X; Tolfenamic Acid 2; Tolfenamic Acid 2A; Tolfenamic Acid 3; Tolfenamic Acid 4; N-(2-Hydroxymethyl-3-Chlorophenyl)-Anthranilic Acid; N-(2-Hydroxymethyl-3-Chloro-4-Hydroxyphenyl)-Anthranilic Acid; N-(2-Formyl-3-Chlorophenyl) Anthranilic Acid; N-(2-Methyl-3- Chloro-4-Hydroxyphenyl)-Anthranilic Acid; Tolfenamic Acid M4A; N-(2-Methyl-3-Chloro-5-Hydroxyphenyl)-Anthranilic Acid; Tolfenamic Acid M5A; Tolfenamic Acid M5B; N-(2-Carboxy-3-Chlorophenyl)-Anthranilic Acid; N-(2-Methyl-3-Chloro-4-Metoxyphenyl)-Anthranilic Acid; Telmisartan; Telmisartan Glucuronide; trimethylamine; thiomethyl-conjugate-acetaminophen; Trimethylamine N-oxide; Tolcapone; Tolcapone N-Acetyl Amino Metabolite; Tolcapone N-Acetyl Amino Glucuronide; Tolcapone Amine Derivative; Tolcapone Amine Glucuronide; Tolcapone 3-Beta-D-Glucuronide; Tempol 1-O-Glucuronide And 4-O-Glucoside; Tempol 4-O-Glucoside; Tempol 4-O-Glucuronide; Tempol Hydroxylamine; Trehalose; L-tryptophan; thiomethyl-sulphoxide-acetaminophen-glucuronide; thiosulfate(2-); tetradecanoate (n-C14:0); L-tyrosine; uracil; Uridine; L-valine; Xanthine; xanthosine; aldehydo-D-xylose; Zinc.